SRR9222265.asm1 (Gibbons-Lab/2021_microbiome_course_data): Transport, ABC system
Organism: an organism or community that the file does not name
4 reactions and 5 genes.
The model file names no subsystems; reactions are grouped by the subsystem or pathway that their identifiers have in BiGG, VMH, KEGG or MetaCyc, so a group may be only a fragment of its pathway.

- 4-Aminobutanoate [periplasm] + ATP [cytosol] + H2O [cytosol] → 4-Aminobutanoate [cytosol] + ADP [cytosol] + H+ [cytosol] + Phosphate [cytosol]. GABA transport via ABC system  periplasm, encoded by k141_101_26 and k141_101_28.
- ATP [cytosol] + H2O [cytosol] + Phenylacetaldehyde [periplasm] → ADP [cytosol] + H+ [cytosol] + Phenylacetaldehyde [cytosol] + Phosphate [cytosol]. Phenylacetaldehyde transport via ABC system  periplasm, encoded by k141_274_17.
- ATP [cytosol] + H2O [cytosol] + Phenethylamine [periplasm] → ADP [cytosol] + H+ [cytosol] + Phenethylamine [cytosol] + Phosphate [cytosol]. Phenyl ethylamine transport via ABC system  periplasm, encoded by k141_274_17.
- ATP [cytosol] + H2O [cytosol] + Siroheme [periplasm] → ADP [cytosol] + H+ [cytosol] + Phosphate [cytosol] + Siroheme [cytosol]. Siroheme transport via ABC system  periplasm to cytosol, encoded by k141_1_344 and k141_283_74.

Genes: k141_101_26, k141_101_28, k141_274_17, k141_1_344, k141_283_74